Arginine and proline metabolism in Halobacillus halophilus (strain ATCC 35676 / DSM 2266 / JCM 20832 / NBRC 102448/ NCIMB 2269)
Subsystem of Path2Models BMID000000142604, a genome-scale metabolic model of Halobacillus halophilus (strain ATCC 35676 / DSM 2266 / JCM 20832 / NBRC 102448/ NCIMB 2269). It holds 49 reactions and 41 genes.
The model assigns no subsystems; reactions are grouped by the KEGG pathway of their KEGG reaction, so a group may be only a fragment of its pathway. Arrows are two-way because the pipeline did not curate directions.

reaction | equation | compartment | EC | gene rule | PMID
L-Glutamate:ammonia ligase (ADP-forming) | H(+) + L-glutamine zwitterion + ADP + phosphate <=> NH4(+) + ATP + L-glutamate | intracellular | 6.3.1.2 | HBHAL_3128 or HBHAL_1232 or HBHAL_2829 | -
L-glutamate:NAD+ oxidoreductase (deaminating) | H2O + NAD(+) + L-glutamate <=> H(+) + NADH(2-) + NH4(+) + 2-oxoglutarate | intracellular | 1.4.1.2, 1.4.1.3, 1.4.1.4 | HBHAL_3308 or HBHAL_2643 or HBHAL_3251 or HBHAL_4982 | -
L-Ornithine:2-oxo-acid aminotransferase | L-ornithinium(1+) + 2-oxoglutarate <=> L-glutamic 5-semialdehyde zwitterion + L-glutamate | intracellular | 2.6.1.13 | HBHAL_2265 | -
L-Glutamate 5-semialdehyde:NAD+ oxidoreductase | H2O + L-glutamic 5-semialdehyde zwitterion + NAD(+) <=> 2 H(+) + NADH(2-) + L-glutamate | intracellular | 1.5.1.12 | HBHAL_1612 or HBHAL_4119 | -
L-Glutamine amidohydrolase | H2O + L-glutamine zwitterion <=> NH4(+) + L-glutamate | intracellular | 1.4.1.13, 1.4.7.1, 3.5.1.2, 3.5.1.38, 4.3.3.6, 6.3.5.4, 6.3.5.5 | HBHAL_1232 or HBHAL_2829 or HBHAL_3128 | -
(S)-1-pyrroline-5-carboxylate:NAD+ oxidoreductase | 2 H2O + (S)-1-pyrroline-5-carboxylate + NAD(+) <=> H(+) + NADH(2-) + L-glutamate | intracellular | 1.5.1.-, 1.5.1.12 | HBHAL_1612 or HBHAL_4119 | -
(S)-1-pyrroline-5-carboxylate:NADP+ oxidoreductase | 2 H2O + (S)-1-pyrroline-5-carboxylate + NADP(+) <=> H(+) + NADPH + L-glutamate | intracellular | 1.5.1.12 | HBHAL_1612 or HBHAL_4119 | -
acetyl-CoA:L-glutamate N-acetyltransferase | H(+) + CoA + N-acetyl-L-glutamate(2-) <=> acetyl-CoA(4-) + L-glutamate | intracellular | 2.1.4.1, 2.3.1.1 | HBHAL_4890 | -
N2-Acetyl-L-ornithine:L-glutamate N-acetyltransferase | L-ornithinium(1+) + N-acetyl-L-glutamate(2-) <=> N(2)-acetyl-L-ornithine zwitterion + L-glutamate | intracellular | 2.3.1.35 | HBHAL_4890 or HBHAL_2398 or HBHAL_4174 | -
N2-Acetyl-L-ornithine amidohydrolase | H2O + N(2)-acetyl-L-ornithine zwitterion <=> L-ornithinium(1+) + acetate | intracellular | 3.5.1.14, 3.5.1.16 | HBHAL_2398 or HBHAL_4174 or HBHAL_4890 | -
Carbamoyl-phosphate:L-ornithine carbamoyltransferase | H(+) + L-citrulline zwitterion + phosphate <=> L-ornithinium(1+) + carbamoyl phosphate(2-) | intracellular | 2.1.3.3 | HBHAL_4885 | -
L-Arginine amidinohydrolase | H2O + L-argininium(1+) <=> L-ornithinium(1+) + urea | intracellular | 3.5.3.1 | HBHAL_1176 | -
L-ornithine ammonia-lyase (cyclizing; L-proline-forming) | L-ornithinium(1+) <=> L-proline + NH4(+) | intracellular | 4.3.1.12 | HBHAL_4916 | -
Urea amidohydrolase | 2 H(+) + urea + H2O <=> CO(2) + 2 NH4(+) | intracellular | 3.5.1.5 | HBHAL_4323 or HBHAL_4324 or HBHAL_4325 | -
S-adenosyl-L-methionine carboxy-lyase [(5-deoxy-5-adenosyl)(3-aminopropyl)methylsulfonium-forming] | H(+) + S-adenosyl-L-methionine <=> CO(2) + S-adenosylmethioninaminium | intracellular | 4.1.1.50 | HBHAL_3748 | -
S-adenosylmethioninamine:putrescine 3-aminopropyltransferase | H(+) + spermidine(3+) + 5'-S-methyl-5'-thioadenosine <=> putrescine + S-adenosylmethioninaminium | intracellular | 2.5.1.16 | HBHAL_3775 or HBHAL_4650 | -
S-adenosylmethioninamine:spermidine 3-aminopropyltransferase | H(+) + 5'-S-methyl-5'-thioadenosine + spermine(4+) <=> spermidine(3+) + S-adenosylmethioninaminium | intracellular | 2.5.1.16, 2.5.1.22 | HBHAL_3775 or HBHAL_4650 | -
Agmatine amidinohydrolase | H2O + agmatinium(2+) <=> urea + putrescine | intracellular | 3.5.3.11 | HBHAL_4649 | -
N-Carbamoylputrescine amidohydrolase | 2 H(+) + N-carbamoylputrescinium(1+) + H2O <=> putrescine + CO(2) + NH4(+) | intracellular | 3.5.1.53 | HBHAL_2642 | -
L-Proline,2-oxoglutarate:oxygen oxidoreductase (4-hydroxylating) | CO(2) + succinate(2-) + trans-4-hydroxy-L-proline zwitterion <=> L-proline + 2-oxoglutarate + dioxygen | intracellular | 1.14.11.-, 1.14.11.2, 1.14.11.29 | HBHAL_1453 | -
L-erythro-4-hydroxyglutamate:2-oxoglutarate aminotransferase | 2-oxoglutarate + 4-hydroxy-L-glutamate(1-) <=> L-glutamate + D-4-hydroxy-2-oxoglutarate | intracellular | 2.6.1.1, 2.6.1.23 | HBHAL_3251 or HBHAL_2144 | -
D-Aspartate:2-oxoglutarate aminotransferase | 4-hydroxy-L-glutamate(1-) + oxaloacetate <=> D-4-hydroxy-2-oxoglutarate + D-aspartate(1-) | intracellular | 2.6.1.21 | HBHAL_2144 or HBHAL_3251 | -
D-4-Hydroxy-2-oxoglutarate glyoxylate-lyase | pyruvate + glyoxylate <=> D-4-hydroxy-2-oxoglutarate | intracellular | 4.1.1.3, 4.1.2.14, 4.1.3.16 | HBHAL_1498 | -
ATP:L-glutamate 5-phosphotransferase | ATP + L-glutamate <=> L-gamma-glutamyl phosphate(2-) + ADP | intracellular | 2.7.2.11 | HBHAL_1792 | -
L-glutamate-5-semialdehyde:NADP+ 5-oxidoreductase (phosphorylating) | H(+) + L-gamma-glutamyl phosphate(2-) + NADPH <=> L-glutamic 5-semialdehyde zwitterion + NADP(+) + phosphate | intracellular | 1.2.1.41 | HBHAL_1793 | -
N-acetyl-L-glutamate-5-semialdehyde:NADP+ 5-oxidoreductase (phosphrylating) | H(+) + N-acetyl-L-gamma-glutamyl phosphate(3-) + NADPH <=> 2-acetamido-5-oxopentanoate + NADP(+) + phosphate | intracellular | 1.2.1.38 | HBHAL_4891 | -
L-Proline:NADP+ 5-oxidoreductase | 2 H(+) + (S)-1-pyrroline-5-carboxylate + NADPH <=> L-proline + NADP(+) | intracellular | 1.5.1.2 | HBHAL_1791 or HBHAL_2103 or HBHAL_3946 or HBHAL_4120 | -
trans-4-Hydroxy-L-proline:NADP+ 5-oxidoreductase | H(+) + H(+) + NADPH + 1-pyrroline-3-hydroxy-5-carboxylate <=> NADP(+) + trans-4-hydroxy-L-proline zwitterion | intracellular | 1.5.1.12, 1.5.1.2 | HBHAL_1791 or HBHAL_2103 | -
trans-4-Hydroxy-L-proline:NAD+ 5-oxidoreductase | H(+) + H(+) + NADH(2-) + 1-pyrroline-3-hydroxy-5-carboxylate <=> NAD(+) + trans-4-hydroxy-L-proline zwitterion | intracellular | 1.5.1.12, 1.5.1.2 | HBHAL_1791 or HBHAL_2103 | -
trans-4-Hydroxy-L-proline:(acceptor) oxidoreductase | H(+) + FADH2 + 1-pyrroline-3-hydroxy-5-carboxylate <=> trans-4-hydroxy-L-proline zwitterion + FAD | intracellular | 1.5.-.-, 1.5.1.12, 1.5.99.8 | HBHAL_1791 or HBHAL_2103 | -
L-Proline:NAD+ 5-oxidoreductase | H(+) + H(+) + NADH(2-) + (S)-1-pyrroline-5-carboxylate <=> L-proline + NAD(+) | intracellular | 1.5.1.2, 1.5.99.8 | HBHAL_1791 or HBHAL_2103 or HBHAL_3946 or HBHAL_4120 | -
L-1-Pyrroline-3-hydroxy-5-carboxylate:NAD+ oxidoreductase | 2 H2O + NAD(+) + 1-pyrroline-3-hydroxy-5-carboxylate <=> H(+) + NADH(2-) + 4-hydroxy-L-glutamate(1-) | intracellular | 1.5.1.-, 1.5.1.12 | HBHAL_1612 or HBHAL_4119 | -
L-1-Pyrroline-3-hydroxy-5-carboxylate:NADP+ oxidoreductase | 2 H2O + NADP(+) + 1-pyrroline-3-hydroxy-5-carboxylate <=> H(+) + 4-hydroxy-L-glutamate(1-) + NADPH | intracellular | 1.5.1.12 | HBHAL_1612 or HBHAL_4119 | -
L-erythro-4-Hydroxyglutamate:NAD+ oxidoreductase | H2O + L-4-hydroxyglutamate semialdehyde + NAD(+) <=> 2 H(+) + NADH(2-) + 4-hydroxy-L-glutamate(1-) | intracellular | 1.5.1.12, 1.5.99.8 | HBHAL_1612 or HBHAL_4119 or HBHAL_3946 or HBHAL_4120 | -
4-aminobutanal:NAD+ 1-oxidoreductase | H2O + 4-ammoniobutanal + NAD(+) <=> 2 H(+) + NADH(2-) + 4-aminobutanoate | intracellular | 1.2.1.-, 1.2.1.19, 1.2.1.3 | HBHAL_1905 | -
4-Aminobutyraldehyde:NAD+ oxidoreductase | H2O + 4-ammoniobutanal + NADP(+) <=> 2 H(+) + 4-aminobutanoate + NADPH | intracellular | 1.2.1.3 | HBHAL_1905 | -
N4-Acetylaminobutanal:NAD+ oxidoreductase | 2 H(+) + NADH(2-) + 4-acetamidobutanoate <=> 4-acetamidobutanal + H2O + NAD(+) | intracellular | 1.2.1.3 | HBHAL_1905 | -
L-proline:(acceptor) oxidoreductase | H(+) + AH2 + (S)-1-pyrroline-5-carboxylate <=> L-proline + an oxidized electron acceptor | intracellular | 1.5.99.8 | HBHAL_3946 or HBHAL_4120 or HBHAL_1791 or HBHAL_2103 | -
R00135 | H2O + a peptide <=> L-proline + a peptide | intracellular | 3.4.11.5 | HBHAL_1299 | -
L-Arginine,NADPH:oxygen oxidoreductase (N-(omega)-hydroxyarginine-forming) | H(+) + dioxygen + NADPH + L-argininium(1+) <=> H(+) + N(omega)-hydroxyarginine + H2O + NADP(+) | intracellular | 1.14.13.165, 1.14.13.39 | HBHAL_1332 | -
N-(omega)-Hydroxyarginine,NADPH:oxygen oxidoreductase (nitric-oxide-forming) | H(+) + 2 H2O + 2 L-citrulline zwitterion + 2 nitric oxide + NADP(+) <=> 2 H(+) + 2 N(omega)-hydroxyarginine + 2 dioxygen + NADPH | intracellular | 1.14.13.165, 1.14.13.39 | HBHAL_1332 | -
L-Arginine,NADPH:oxygen oxidoreductase (nitric-oxide-forming) | 4 H2O + 2 L-citrulline zwitterion + 2 nitric oxide + 3 NADP(+) <=> H(+) + 4 dioxygen + 3 NADPH + 2 L-argininium(1+) | intracellular | 1.14.13.165, 1.14.13.39 | HBHAL_1332 | -
2-(Nomega-L-arginino)succinate arginine-lyase (fumarate-forming) | L-argininium(1+) + fumarate(2-) <=> (N(omega)-L-arginino)succinate(1-) | intracellular | 4.3.2.1 | HBHAL_2013 | -
L-Citrulline:L-aspartate ligase (AMP-forming) | H(+) + diphosphate(3-) + AMP + (N(omega)-L-arginino)succinate(1-) <=> L-citrulline zwitterion + ATP + L-aspartate(1-) | intracellular | 6.3.4.5 | HBHAL_2012 | -
N-acetyl-L-citrulline amidohydrolase | H2O + N-acetyl-L-citrullinate <=> L-citrulline zwitterion + acetate | intracellular | 3.5.1.16, 3.5.1.- | HBHAL_2398 or HBHAL_4174 | -
L-Arginine iminohydrolase | H2O + L-argininium(1+) <=> NH4(+) + L-citrulline zwitterion | intracellular | 3.5.3.15, 3.5.3.6 | HBHAL_1332 | -
4-Guanidinobutanamide amidohydrolase | H2O + 4-guanidiniumylbutanamide(1+) <=> 4-guanidinobutanoic acid zwitterion + NH4(+) | intracellular | 3.5.1.4 | HBHAL_4870 | -
L-Glutamate:NADP+ oxidoreductase (deaminating) | H2O + NADP(+) + L-glutamate <=> H(+) + NH4(+) + 2-oxoglutarate + NADPH | intracellular | 1.4.1.13, 1.4.1.2, 1.4.1.3, 1.4.1.4 | HBHAL_2643 or HBHAL_3251 or HBHAL_3308 or HBHAL_4982 | -
ATP:N-acetyl-L-glutamate 5-phosphotransferase | ATP + N-acetyl-L-glutamate(2-) <=> N-acetyl-L-gamma-glutamyl phosphate(3-) + ADP | intracellular | 2.7.2.8 | HBHAL_4889 | -

Genes: HBHAL_4323, HBHAL_4324, HBHAL_4325, HBHAL_2012, HBHAL_2013, HBHAL_3308, HBHAL_2643, HBHAL_3251, HBHAL_4982, HBHAL_3128, HBHAL_1232, HBHAL_2829, HBHAL_1612, HBHAL_4119, HBHAL_3775, HBHAL_4650, HBHAL_3748, HBHAL_4885, HBHAL_1176, HBHAL_4890, HBHAL_4889, HBHAL_4891, HBHAL_2398, HBHAL_4174, HBHAL_2265, HBHAL_1791, HBHAL_2103, HBHAL_3946, HBHAL_4120, HBHAL_1299, HBHAL_1453, HBHAL_2144, HBHAL_1498, HBHAL_1332, HBHAL_4870, HBHAL_4649, HBHAL_2642, HBHAL_1792, HBHAL_1793, HBHAL_1905, HBHAL_4916